A KEGG organism pathway
Organism: Francisella tularensis subsp. holarctica VT68 (Prokaryotes > Bacteria > other Gammaproteobacteria > Francisella)
Derived from the reference map by orthology, which does not show that the pathway is active here.

Genes:
  rpoB (CH67_4): DNA-directed RNA polymerase, beta subunit [K03043; EC 2.7.7.6]
  rpoC (CH67_3): DNA-directed RNA polymerase, beta' subunit [K03046; EC 2.7.7.6]
  rpoA (CH67_539): DNA-directed RNA polymerase, alpha subunit [K03040; EC 2.7.7.6]
  rpoA (CH67_929): DNA-directed RNA polymerase, alpha subunit [K03040; EC 2.7.7.6]
  rpoZ (CH67_1931): DNA-directed RNA polymerase, omega subunit [K03060; EC 2.7.7.6]

The pathway described above: RNA polymerase - Francisella tularensis subsp. holarctica VT68
KEGG pathway ftv03020
Class: Genetic Information Processing > Transcription
